iY75_1357 (pascalaldo/bigg_models_data): Oxidative Phosphorylation
Organism: an organism or community that the file does not name
46 reactions and 88 genes.
The model file names no subsystems; reactions are grouped by the subsystem or pathway that their identifiers have in BiGG, VMH, KEGG or MetaCyc, so a group may be only a fragment of its pathway.

1. ATP synthase (four protons for one ATP) (periplasm) (ATPS4rpp), EC 3.6.3.14
   ADP [cytosol] + 4 H+ [periplasm] + Phosphate [cytosol] ⇌ ATP [cytosol] + H2O [cytosol] + 3 H+ [cytosol]
   Genes: ((Y75_p3432 and Y75_p3431 and Y75_p3430) and (Y75_p3437 and Y75_p3436 and Y75_p3435 and Y75_p3434 and Y75_p3433) and Y75_p3429) or ((Y75_p3432 and Y75_p3431 and Y75_p3430) and (Y75_p3437 and Y75_p3436 and Y75_p3435 and Y75_p3434 and Y75_p3433))

2. gamma-butyrobetainyl-CoA: carnitine CoA transferase (CRNBTCT), EC 2.8.3.21
   gamma-butyrobetainyl-CoA + L-Carnitine ⇌ L-Carnitinyl-CoA + gamma-butyrobetaine  (cytosol)
   Genes: Y75_p0038

3. carnitine-CoA racemase (CRNCAR), EC 5.1.1
   L-Carnitinyl-CoA ⇌ D-carnitinyl-CoA  (cytosol)
   Genes: Y75_p0036

4. crotonobetainyl-CoA: carnitine CoA transferase (CRNCBCT), EC 2.8.3.21
   L-Carnitine + crotonobetainyl-CoA ⇌ L-Carnitinyl-CoA + crotonobetaine  (cytosol)
   Genes: Y75_p0038

5. Carnityl-CoA dehydratse (CRNCDH), EC 4.2.1.149
   L-Carnitinyl-CoA ⇌ crotonobetainyl-CoA + H2O  (cytosol)
   Genes: Y75_p0036

6. Crotonobetaine-CoA Ligase (CTBTCAL2)
   ATP + CoA + crotonobetaine → ADP + crotonobetainyl-CoA + Phosphate  (cytosol)
   Genes: Y75_p0037

7. Carnitine-CoA Ligase (CRNCAL2)
   ATP + CoA + L-Carnitine → ADP + L-Carnitinyl-CoA + Phosphate  (cytosol)
   Genes: Y75_p0037

8. D-Carnitine-CoA Ligase (CRNDCAL2)
   ATP + CoA + D-Carnitine → ADP + D-carnitinyl-CoA + Phosphate  (cytosol)
   Genes: Y75_p0037

9. cytochrome oxidase bd (ubiquinol-8: 2 protons) (periplasm) (CYTBDpp)
   2 H+ [cytosol] + 0.5 O2 [cytosol] + Ubiquinol-8 [cytosol] → H2O [cytosol] + 2 H+ [periplasm] + Ubiquinone-8 [cytosol]
   Genes: (Y75_p0949 and Y75_p0950) or (Y75_p0712 and Y75_p0713)

10. cytochrome oxidase bo3 (ubiquinol-8: 4 protons) (periplasm) (CYTBO3_4pp)
   4 H+ [cytosol] + 0.5 O2 [cytosol] + Ubiquinol-8 [cytosol] → H2O [cytosol] + 4 H+ [periplasm] + Ubiquinone-8 [cytosol]
   Genes: Y75_p0417 and Y75_p0418 and Y75_p0419 and Y75_p0420

11. formate dehydrogenase (quinone-8) (periplasm) (FDH4pp)
   Formate [periplasm] + 2 H+ [cytosol] + Ubiquinone-8 [cytosol] → CO2 [periplasm] + H+ [periplasm] + Ubiquinol-8 [cytosol]
   Genes: (Y75_p3294 and Y75_p3293 and Y75_p1450) or (Y75_p1450 and Y75_p1451 and Y75_p1452)

12. glycerol-3-phosphate dehydrogenase (ubiquinone-8) (G3PD5)
   Glycerol 3-phosphate + Ubiquinone-8 → Dihydroxyacetone phosphate + Ubiquinol-8  (cytosol)
   Genes: (Y75_p2203 and Y75_p2204 and Y75_p2205) or Y75_p3751

13. Glucose dehydrogenase (ubiquinone-8 as acceptor) (periplasm) (GLCDpp)
   D-Glucose [periplasm] + H2O [periplasm] + Ubiquinone-8 [cytosol] → D-Gluconate [periplasm] + H+ [periplasm] + Ubiquinol-8 [cytosol]
   Genes: Y75_p0121 or Y75_p0810

14. hydrogenase (ubiquinone-8: 2 protons) (periplasm) (HYD1pp)
   H2 [cytosol] + 2 H+ [cytosol] + Ubiquinone-8 [cytosol] → 2 H+ [periplasm] + Ubiquinol-8 [cytosol]
   Genes: (Y75_p0943 and Y75_p0944 and Y75_p0945) or (Y75_p2923 and Y75_p2924 and Y75_p2925 and Y75_p2926) or (Y75_p2657 and Y75_p2658 and Y75_p2440 and Y75_p2660 and Y75_p2661 and Y75_p2662)

15. D-lactate dehydrogenase (LDH_D2)
   D-Lactate + Ubiquinone-8 → Pyruvate + Ubiquinol-8  (cytosol)
   Genes: Y75_p2095

16. pyruvate oxidase (POX)
   H2O + Pyruvate + Ubiquinone-8 → Acetate + CO2 + Ubiquinol-8  (cytosol)
   Genes: Y75_p0844

17. NADH dehydrogenase (ubiquinone-8 & 3 protons) (periplasm) (NADH16pp), EC 1.6.5.3
   4 H+ [cytosol] + NADH [cytosol] + Ubiquinone-8 [cytosol] → 3 H+ [periplasm] + NAD+ [cytosol] + Ubiquinol-8 [cytosol]
   Genes: Y75_p2240 and Y75_p2241 and Y75_p2242 and Y75_p2243 and Y75_p2244 and Y75_p2245 and Y75_p2246 and Y75_p2247 and Y75_p2248 and Y75_p2249 and Y75_p2250 and Y75_p2251 and Y75_p2252

18. NADH dehydrogenase (ubiquinone-8 ) (NADH5)
   H+ + NADH + Ubiquinone-8 → NAD+ + Ubiquinol-8  (cytosol)
   Genes: Y75_p1079

19. NADPH Quinone Reductase (Ubiquinone-8) (NADPHQR2)
   H+ + NADPH + Ubiquinone-8 → NADP+ + Ubiquinol-8  (cytosol)
   Genes: Y75_p2954

20. NAD transhydrogenase (NADTRHD), EC 1.6.1.1, 1.6.1.2, 1.6.1.3
   NAD+ + NADPH → NADH + NADP+  (cytosol)
   Genes: Y75_p3226 or (Y75_p1578 and Y75_p1579)

21. Nitrate reductase (Ubiquinol-8) (periplasm) (NO3R1pp)
   2 H+ [cytosol] + Nitrate [cytosol] + Ubiquinol-8 [cytosol] → H2O [cytosol] + 2 H+ [periplasm] + Nitrite [cytosol] + Ubiquinone-8 [cytosol]
   Genes: (Y75_p1441 and Y75_p1442 and Y75_p1200 and Y75_p1199) or (Y75_p1199 and Y75_p1200 and Y75_p1201 and Y75_p1202)

22. nitrite Reductase (NADH) (NTRIR2x), EC 1.7.1.15, 1.7.1.4
   5 H+ + 3 NADH + Nitrite → 2 H2O + 3 NAD+ + Ammonium  (cytosol)
   Genes: Y75_p3810 and Y75_p3809

23. quinol monooxygenase (Ubiquinol-8) (QMO2)
   2 O2 + Ubiquinol-8 → 2 H+ + 2 Superoxide anion + Ubiquinone-8  (cytosol)
   Genes: Y75_p2955

24. succinate dehydrogenase (irreversible) (SUCDi)
   Ubiquinone-8 + Succinate → Fumarate + Ubiquinol-8  (cytosol)
   Genes: Y75_p0701 and Y75_p0702 and Y75_p0703 and Y75_p0704

25. NAD(P) transhydrogenase (periplasm) (THD2pp), EC 1.6.1.1
   2 H+ [periplasm] + NADH [cytosol] + NADP+ [cytosol] → 2 H+ [cytosol] + NAD+ [cytosol] + NADPH [cytosol]
   Genes: Y75_p1578 and Y75_p1579

26. thioredoxin reductase (NADPH) (TRDR), EC 1.6.4.5, 1.8.1.9
   H+ + NADPH + Oxidized thioredoxin → NADP+ + Reduced thioredoxin  (cytosol)
   Genes: (Y75_p3394 and Y75_p0860) or (Y75_p0860 and Y75_p2535)

27. cytochrome oxidase bd (menaquinol-8: 2 protons) (periplasm) (CYTBD2pp)
   2 H+ [cytosol] + Menaquinol 8 [cytosol] + 0.5 O2 [cytosol] → H2O [cytosol] + 2 H+ [periplasm] + Menaquinone 8 [cytosol]
   Genes: Y75_p0949 and Y75_p0950

28. Formate Dehydrogenase (menaquinone-8) (periplasm) (FDH5pp)
   Formate [periplasm] + 2 H+ [cytosol] + Menaquinone 8 [cytosol] → CO2 [periplasm] + H+ [periplasm] + Menaquinol 8 [cytosol]
   Genes: (Y75_p1450 and Y75_p1451 and Y75_p1452) or (Y75_p3294 and Y75_p3293 and Y75_p1450)

29. Dimethyl sulfoxide reductase (Menaquinol 8) (DMSOR1)
   Dimethyl sulfoxide + Menaquinol 8 → Dimethyl sulfide + H2O + Menaquinone 8  (cytosol)
   Genes: Y75_p1563 and Y75_p1564 and Y75_p1565 and Y75_p1566

30. glycerol-3-phosphate dehydrogenase (menaquinone-8) (G3PD6)
   Glycerol 3-phosphate + Menaquinone 8 → Dihydroxyacetone phosphate + Menaquinol 8  (cytosol)
   Genes: Y75_p2203 and Y75_p2204 and Y75_p2205

31. Dimethyl sulfoxide reductase (Menaquinol 8) (periplasm) (DMSOR1pp)
   Dimethyl sulfoxide [periplasm] + Menaquinol 8 [cytosol] → Dimethyl sulfide [periplasm] + H2O [periplasm] + Menaquinone 8 [cytosol]
   Genes: Y75_p1848 and Y75_p1849

32. Hydrogenase (menaquinone8: 2 protons) (periplasm) (HYD2pp)
   H2 [cytosol] + 2 H+ [cytosol] + Menaquinone 8 [cytosol] → 2 H+ [periplasm] + Menaquinol 8 [cytosol]
   Genes: (Y75_p0943 and Y75_p0944 and Y75_p0945) or (Y75_p2923 and Y75_p2924 and Y75_p2925 and Y75_p2926)

33. Nitrate reductase (Menaquinol-8) (periplasm) (NO3R2pp)
   2 H+ [cytosol] + Menaquinol 8 [cytosol] + Nitrate [cytosol] → H2O [cytosol] + 2 H+ [periplasm] + Menaquinone 8 [cytosol] + Nitrite [cytosol]
   Genes: (Y75_p1441 and Y75_p1442 and Y75_p1200 and Y75_p1199) or (Y75_p1199 and Y75_p1200 and Y75_p1201 and Y75_p1202)

34. NADH dehydrogenase (menaquinone-8 & 0 protons) (NADH10)
   H+ + Menaquinone 8 + NADH → Menaquinol 8 + NAD+  (cytosol)
   Genes: Y75_p1079

35. quinol monooxygenase (menaquinol 8) (QMO3)
   Menaquinol 8 + 2 O2 → 2 H+ + Menaquinone 8 + 2 Superoxide anion  (cytosol)
   Genes: Y75_p2955

36. NADH dehydrogenase (menaquinone-8 & 3 protons) (periplasm) (NADH17pp), EC 1.6.5.3
   4 H+ [cytosol] + Menaquinone 8 [cytosol] + NADH [cytosol] → 3 H+ [periplasm] + Menaquinol 8 [cytosol] + NAD+ [cytosol]
   Genes: Y75_p2240 and Y75_p2241 and Y75_p2242 and Y75_p2243 and Y75_p2244 and Y75_p2245 and Y75_p2246 and Y75_p2247 and Y75_p2248 and Y75_p2249 and Y75_p2250 and Y75_p2251 and Y75_p2252

37. Trimethylamine N-oxide reductase (menaquinol 8) (TMAOR1)
   H+ + Menaquinol 8 + Trimethylamine N-oxide → H2O + Menaquinone 8 + trimethylamine  (cytosol)
   Genes: Y75_p1563 and Y75_p1564 and Y75_p1565 and Y75_p1566

38. NADPH Quinone Reductase (Menaquinone-8) (NADPHQR3)
   H+ + Menaquinone 8 + NADPH → Menaquinol 8 + NADP+  (cytosol)
   Genes: Y75_p2954

39. Trimethylamine N-oxide reductase (menaquinol 8) (periplasm) (TMAOR1pp)
   H+ [periplasm] + Menaquinol 8 [cytosol] + Trimethylamine N-oxide [periplasm] → H2O [periplasm] + Menaquinone 8 [cytosol] + trimethylamine [periplasm]
   Genes: (Y75_p0969 and Y75_p0970) or (Y75_p1848 and Y75_p1849)

40. Dimethyl sulfoxide reductase (Demethylmenaquinol 8) (periplasm) (DMSOR2pp)
   2-Demethylmenaquinol 8 [cytosol] + Dimethyl sulfoxide [periplasm] → 2-Demethylmenaquinone 8 [cytosol] + Dimethyl sulfide [periplasm] + H2O [periplasm]
   Genes: Y75_p1848 and Y75_p1849

41. glycerol-3-phosphate dehydrogenase (demethylmenaquinone-8) (G3PD7), EC 1.1.99.5
   2-Demethylmenaquinone 8 + Glycerol 3-phosphate → 2-Demethylmenaquinol 8 + Dihydroxyacetone phosphate  (cytosol)
   Genes: Y75_p2203 and Y75_p2204 and Y75_p2205

42. Trimethylamine N-oxide reductase (demethylmenaquinol 8) (periplasm) (TMAOR2pp)
   2-Demethylmenaquinol 8 [cytosol] + H+ [periplasm] + Trimethylamine N-oxide [periplasm] → 2-Demethylmenaquinone 8 [cytosol] + H2O [periplasm] + trimethylamine [periplasm]
   Genes: (Y75_p0969 and Y75_p0970) or (Y75_p1848 and Y75_p1849)

43. Hydrogenase (Demethylmenaquinone-8: 2 protons) (periplasm) (HYD3pp), EC 1.18.99.1
   2-Demethylmenaquinone 8 [cytosol] + H2 [cytosol] + 2 H+ [cytosol] → 2-Demethylmenaquinol 8 [cytosol] + 2 H+ [periplasm]
   Genes: (Y75_p0943 and Y75_p0944 and Y75_p0945) or (Y75_p2923 and Y75_p2924 and Y75_p2925 and Y75_p2926)

44. NADH dehydrogenase (demethylmenaquinone-8 & 3 protons) (periplasm) (NADH18pp), EC 1.6.5.3
   2-Demethylmenaquinone 8 [cytosol] + 4 H+ [cytosol] + NADH [cytosol] → 2-Demethylmenaquinol 8 [cytosol] + 3 H+ [periplasm] + NAD+ [cytosol]
   Genes: Y75_p2240 and Y75_p2241 and Y75_p2242 and Y75_p2243 and Y75_p2244 and Y75_p2245 and Y75_p2246 and Y75_p2247 and Y75_p2248 and Y75_p2249 and Y75_p2250 and Y75_p2251 and Y75_p2252

45. NADH dehydrogenase (demethylmenaquinone-8 & 0 protons) (NADH9)
   2-Demethylmenaquinone 8 + H+ + NADH → 2-Demethylmenaquinol 8 + NAD+  (cytosol)
   Genes: Y75_p1079

46. NADPH Quinone Reductase (2-Demethylmenaquinone-8) (NADPHQR4)
   2-Demethylmenaquinone 8 + H+ + NADPH → 2-Demethylmenaquinol 8 + NADP+  (cytosol)
   Genes: Y75_p2954